Path2Models BMID000000141946: Phenylpropanoid biosynthesis
Organism: Spirochaeta caldaria (strain ATCC 51460 / DSM 7334 / H1)
2 reactions and 3 genes.
The model assigns no subsystems; reactions are grouped by the KEGG pathway of their KEGG reaction, so a group may be only a fragment of its pathway. Arrows are two-way because the pipeline did not curate directions.

1. beta-D-Glucosyl-2-coumarinate glucohydrolase, EC 3.2.1.21
   H2O + cis-beta-D-glucosyl-2-hydroxycinnamate <=> cis-2-coumarate + D-glucopyranose  (intracellular)
   Genes: Spica_0603 or Spica_0765 or Spica_0975
   KEGG R04998

2. R04999
   H2O + coumarin <=> H(+) + cis-2-coumarate  (intracellular)
   KEGG R04999